Pyrimidine metabolism in Celeribacter indicus
Subsystem of KBase model GCF_000819565.1, a genome-scale metabolic model of Celeribacter indicus. It holds 48 reactions and 44 genes.
The model file names no subsystems; reactions are grouped by the subsystem or pathway that their identifiers have in BiGG, VMH, KEGG or MetaCyc, so a group may be only a fragment of its pathway.

reaction | equation | compartment | EC | gene rule | PMID
ATP:CMP phosphotransferase | ATP + CMP + H+ <-> ADP + CDP | cytosol | 2.7.4.14, 2.7.4.25 | P73_RS06730 | -
2'-Deoxycytidine diphosphate:oxidized-thioredoxin 2'-oxidoreductase | CDP + trdrd -> H2O + dCDP + trdox | cytosol | 1.17.4.1 | P73_RS05885 and P73_RS05880 and P73_RS05890 | -
ATP:dCDP phosphotransferase | ATP + dCDP <-> ADP + dCTP | cytosol | 2.7.4.6 | P73_RS13375 | -
dCTP aminohydrolase | H2O + H+ + dCTP -> NH3 + dUTP | cytosol | 3.5.4.13 | P73_RS13535 | -
ATP:dUDP phosphotransferase | ATP + dUDP <-> ADP + dUTP | cytosol | 2.7.4.6 | P73_RS13375 | -
dUTP nucleotidohydrolase | H2O + dUTP -> PPi + 2 H+ + dUMP | cytosol | 3.6.1.19, 3.6.1.23 | P73_RS19270 | -
ATP:deoxyuridine 5'-phosphotransferase | ATP + Deoxyuridine <-> ADP + H+ + dUMP | cytosol | 2.7.1.21 | P73_RS18220 | -
2'-Deoxyuridine 5'-monophosphate phosphohydrolase | H2O + dUMP -> Phosphate + Deoxyuridine | cytosol | 3.1.3.5 | P73_RS04580 or P73_RS17200 | -
deoxyuridine:orthophosphate 2-deoxy-D-ribosyltransferase | Phosphate + Deoxyuridine <-> Uracil + deoxyribose-1-phosphate | cytosol | 2.4.2.1, 2.4.2.23, 2.4.2.3 | P73_RS19435 | -
uracil hydro-lyase (adding D-ribose 5-phosphate;pseudouridine-5'-phosphate-forming) | Uracil + ribose-5-phosphate -> H2O + Pseudouridine 5'-phosphate | cytosol | 3.2.-.-, 4.2.1.70 | (P73_RS02225 and P73_RS05935) or (P73_RS12775 and P73_RS03480 and P73_RS02160 and P73_RS07635 and P73_RS16585) | -
UMP:diphosphate phospho-alpha-D-ribosyltransferase | Uracil + PRPP -> PPi + H+ + UMP | cytosol | 2.4.2.9 | P73_RS04495 | -
Uridine 5'-monophosphate phosphohydrolase | H2O + UMP -> Phosphate + Uridine | cytosol | 3.1.3.5 | P73_RS04580 | -
ATP:UMP phosphotransferase | ATP + H+ + UMP -> ADP + UDP | cytosol | 2.7.4.14, 2.7.4.22, 2.7.4.4 | - | -
5,6-Dihydrouracil:NADP+ oxidoreductase | NADP + Hydrouracil <-> NADPH + H+ + Uracil | cytosol | 1.3.1.2 | P73_RS15260 | -
thymidine:phosphate deoxy-alpha-D-ribosyltransferase | Phosphate + Thymidine <-> Thymine + deoxyribose-1-phosphate | cytosol | 2.4.2.2, 2.4.2.4 | P73_RS04480 and P73_RS23375 | -
5,6-Dihydrothymine:NADP+ oxidoreductase | NADP + Dihydrothymine <-> NADPH + H+ + Thymine | cytosol | 1.3.1.2 | P73_RS15260 | -
5,10-Methylenetetrahydrofolate:dUMP C-methyltransferase | 5-10-Methylenetetrahydrofolate + dUMP -> dTMP + Dihydrofolate | cytosol | 2.1.1.45 | P73_RS17855 | -
Thymidylate 5'-phosphohydrolase | H2O + dTMP -> Phosphate + Thymidine | cytosol | 3.1.3.35, 3.1.3.5 | P73_RS04580 | -
ATP:thymidine 5'-phosphotransferase | ATP + Thymidine <-> ADP + H+ + dTMP | cytosol | 2.7.1.21 | P73_RS18220 | -
ATP:dTMP phosphotransferase | ATP + H+ + dTMP <-> ADP + dTDP | cytosol | 2.7.4.12, 2.7.4.13, 2.7.4.9 | P73_RS15890 and P73_RS03215 | -
ATP:dTDP phosphotransferase | ATP + dTDP <-> ADP + TTP | cytosol | 2.7.4.6 | P73_RS13375 | -
ATP:dCMP phosphotransferase | ATP + H+ + dCMP <-> ADP + dCDP | cytosol | 2.7.4.14, 2.7.4.25 | P73_RS06730 | -
NADPH:oxidized-thioredoxin oxidoreductase | NADPH + H+ + trdox <-> NADP + trdrd | cytosol | 1.6.4.5, 1.8.1.9 | P73_RS18270 | -
2'-Deoxyuridine 5'-diphosphate:oxidized-thioredoxin 2'-oxidoreductase | UDP + trdrd -> H2O + dUDP + trdox | cytosol | 1.17.4.1 | P73_RS05885 and P73_RS05880 and P73_RS05890 | -
ATP:CDP phosphotransferase | ATP + CDP <-> ADP + CTP | cytosol | 2.7.4.6 | P73_RS13375 | -
UTP:ammonia ligase(ADP-forming) | ATP + NH3 + UTP <-> ADP + Phosphate + CTP + 2 H+ | cytosol | 6.3.4.2 | P73_RS17720 | -
CTP aminohydrolase | H2O + CTP + H+ -> NH3 + UTP | cytosol | 3.5.4.13 | P73_RS13535 | -
UTP:L-glutamine amido-ligase (ADP-forming) | H2O + ATP + L-Glutamine + UTP -> ADP + Phosphate + L-Glutamate + CTP + 2 H+ | cytosol | 6.3.4.2 | P73_RS17720 | -
ATP:UDP phosphotransferase | ATP + UDP <-> ADP + UTP | cytosol | 2.7.4.6 | P73_RS13375 | -
2'-Deoxycytidine 5'-monophosphate phosphohydrolase | H2O + dCMP -> Phosphate + Deoxycytidine | cytosol | 3.1.3.-, 3.1.3.5 | P73_RS04580 | -
Deoxycytidine aminohydrolase | H2O + H+ + Deoxycytidine -> NH3 + Deoxyuridine | cytosol | 3.5.4.14, 3.5.4.5 | P73_RS04475 | -
Cytosine aminohydrolase | H2O + H+ + Cytosine -> NH3 + Uracil | cytosol | 3.5.4.1 | P73_RS15370 | -
Orotidine-5'-phosphate:diphosphate phospho-alpha-D-ribosyl-transferase | PRPP + Orotate -> PPi + H+ + Orotidylic acid | cytosol | 2.4.2.10 | P73_RS17145 and P73_RS19885 | -
orotidine-5'-phosphate carboxy-lyase (UMP-forming) | H+ + Orotidylic acid -> CO2 + UMP | cytosol | 4.1.1.23 | P73_RS02340 | -
(S)-Dihydroorotate amidohydrolase | H2O + S-Dihydroorotate <-> H+ + N-Carbamoyl-L-aspartate | cytosol | 3.5.2.3 | P73_RS17140 and P73_RS21580 | -
2',3'-Cyclic CMP 3'-nucleotidohydrolase | H2O + 2',3'-Cyclic CMP -> H+ + 3'-CMP | cytosol | 3.1.4.16 | P73_RS21215 | -
Cytidine-5'-monophosphate phosphohydrolase | H2O + CMP -> Phosphate + Cytidine | cytosol | 3.1.3.5, 3.1.3.91 | P73_RS04580 | -
ITP:cytidine 5'-phosphotransferase | ITP + Cytidine <-> CMP + H+ + IDP | cytosol | 2.7.1.48 | P73_RS06730 | -
Cytidine aminohydrolase | H2O + H+ + Cytidine -> NH3 + Uridine | cytosol | 3.5.4.5 | P73_RS04475 | -
2',3'-Cyclic UMP 3'-nucleotidohydrolase | H2O + 2',3'-Cyclic UMP -> H+ + 3'-UMP | cytosol | 3.1.4.16 | P73_RS21215 | -
5-Methylcytosine aminohydrolase | H2O + H+ + 5-Methylcytosine -> NH3 + Thymine | cytosol | 3.5.4.1 | P73_RS15370 | -
P1,P4-bis(5'-uridyl)-tetraphosphate uridylohydrolase | H2O + UppppU -> UTP + H+ + UMP | cytosol | 3.6.1.17 | P73_RS03920 | -
hydrogen-carbonate:L-glutamine amido-ligase (ADP-forming, carbamate-phosphorylating) | H2O + 2 ATP + L-Glutamine + H2CO3 -> 2 ADP + Phosphate + L-Glutamate + 2 H+ + Carbamoylphosphate | cytosol | 6.3.5.5 | P73_RS18200 and P73_RS15965 | -
Carbamoyl-phosphate:L-aspartate carbamoyltransferase | L-Aspartate + Carbamoylphosphate -> Phosphate + H+ + N-Carbamoyl-L-aspartate | cytosol | 2.1.3.2 | P73_RS21570 | -
5,6-Dihydrouracil amidohydrolase | H2O + Hydrouracil -> H+ + 3-Ureidopropanoate | cytosol | 3.5.2.2 | P73_RS14420 and P73_RS15240 and P73_RS20435 | -
N-Carbamoyl-beta-alanine amidohydrolase | H2O + 2 H+ + 3-Ureidopropanoate -> CO2 + NH3 + beta-Alanine | cytosol | 3.5.1.6 | P73_RS15245 and P73_RS19880 | -
5,6-Dihydrothymine amidohydrolase | H2O + Dihydrothymine -> H+ + 3-Ureidoisobutyrate | cytosol | 3.5.2.2 | P73_RS14420 and P73_RS15240 and P73_RS20435 | -
3-Ureidoisobutyrate amidohydrolase | H2O + 2 H+ + 3-Ureidoisobutyrate -> CO2 + NH3 + 3-Aminoisobutanoate | cytosol | 3.5.1.6 | P73_RS15245 and P73_RS19880 | -